One subsystem of 283166.5 (emmamglass/PATHGENN), a genome-scale metabolic model of Bartonella henselae str. Houston-1: 20 reactions and 2 genes.
The model file names no subsystems; reactions are grouped by the subsystem or pathway that their identifiers have in BiGG, VMH, KEGG or MetaCyc, so a group may be only a fragment of its pathway.
The model names genes by KEGG entries, such as bhe:BH12430. These are probably homologs, not this organism's own genes.

reaction | equation | compartment | EC | gene rule | PMID
glutathione-S-transferase | 2,3-Epoxyaflatoxin B1 + GSH <-> Aflatoxin B1exo-8,9-epoxide-GSH | cytosol | 2.5.1.18 | bhe:BH12430 | -
1,1-Dichloroethylene-Epoxide:Glutathione S-(Chloroepoxyethyl)Transferase [2-(S-Glutathionyl)Acetyl-Chloride-Forming] | 2,2-Dichlorooxirane + GSH <-> 2-(S-Glutathionyl)acetyl chloride + H+ + Cl- | cytosol | 2.5.1.18 | bhe:BH12430 | -
Trichloroethene:Glutathione S-(1,2-Dichlorovinyl)Transferase | TCE + GSH <-> DCVG + H+ + Cl- | cytosol | 2.5.1.18 | bhe:BH12430 | -
2-(S-Glutathionyl)Acetyl-Chloride:Glutathione 2-(S-Glutathionyl)Acetyltransferase | GSH + 2-(S-Glutathionyl)acetyl chloride <-> 2-(S-Glutathionyl)acetyl glutathione + H+ + Cl- | cytosol | 2.5.1.18 | bhe:BH12430 | -
Chloroacetyl-Chloride:Glutathione S-Chloroacetyltransferase | Chloroacetyl chloride + GSH <-> S-(2-Chloroacetyl)glutathione + H+ + Cl- | cytosol | 2.5.1.18 | bhe:BH12430 | -
1-Nitro-5-Hydroxy-6-Glutathionyl-5,6-Dihydronaphthalene Glutathione-Lyase (Epoxide-Forming) | 1-Nitronaphthalene-5,6-oxide + GSH <-> 1-Nitro-5-hydroxy-6-glutathionyl-5,6-dihydronaphthalene | cytosol | 2.5.1.18 | bhe:BH12430 | -
1-Nitro-7-Hydroxy-8-Glutathionyl-7,8-Dihydronaphthalene Glutathione-Lyase (Epoxide-Forming) | 1-Nitronaphthalene-7,8-oxide + GSH <-> 1-Nitro-7-hydroxy-8-glutathionyl-7,8-dihydronaphthalene | cytosol | 2.5.1.18 | bhe:BH12430 | -
2,3-Dihydro-2-S-Glutathionyl-3-Hydroxy Bromobenzene Glutathione-Lyase (Epoxide-Forming) | Bromobenzene-2,3-oxide + GSH <-> 2,3-Dihydro-2-S-glutathionyl-3-hydroxy bromobenzene | cytosol | 2.5.1.18 | bhe:BH12430 | -
7,8-dihydro-7-hydroxy-8-S-glutathionyl-benzo[a]pyrene hydrolase | Benzo[a]pyrene-cis-7,8-dihydrodiol + GSH <-> 7,8-Dihydro-7-hydroxy-8-S-glutathionyl-benzo[a]pyrene + H2O | cytosol | 2.5.1.18 | bhe:BH12430 | -
(1S)-Hydroxy-(2S)-Glutathionyl-1,2-Dihydronaphthalene Glutathione-Lyase (Epoxide-Forming) | (1S,2R)-Naphthalene epoxide + GSH <-> (1S)-Hydroxy-(2S)-glutathionyl-1,2-dihydronaphthalene | cytosol | 2.5.1.18 | bhe:BH12430 | -
S-(2,2-Dichloro-1-Hydroxy)Ethyl-Glutathione 2,2-Dichloroacetaldehyde-Lyase (Glutathione-Forming) | 2,2-Dichloroacetaldehyde + GSH <-> S-(2,2-Dichloro-1-hydroxy)ethyl glutathione | cytosol | 2.5.1.18 | bhe:BH12430 | -
4,5-Dihydro-4-Hydroxy-5-S-Glutathionyl-Benzo[A]Pyrene Glutathione-Lyase (Epoxide-Forming) | Benzo[a]pyrene-4,5-oxide + GSH <-> 4,5-Dihydro-4-hydroxy-5-S-glutathionyl-benzo[a]pyrene | cytosol | 2.5.1.18 | bhe:BH12430 | -
2-Bromoacetaldehyde:Glutathione S-(Formylmethyl)Transferase | 2-Bromoacetaldehyde + GSH <-> HBr + S-(Formylmethyl)glutathione + H+ | cytosol | 2.5.1.18 | bhe:BH12430 | -
1,2-Dibromoethane:Glutathione Ethylenetransferase | 1,2-Dibromoethane + GSH <-> Glutathione episulfonium ion + H+ + 2 HBr | cytosol | 2.5.1.18 | bhe:BH12430 | -
(1R)-Glutathionyl-(2R)-Hydroxy-1,2-Dihydronaphthalene Glutathione-Lyase (Epoxide-Forming) | GSH + (1S,2R)-Naphthalene epoxide <-> (1R)-Glutathionyl-(2R)-hydroxy-1,2-dihydronaphthalene | cytosol | 2.5.1.18 | bhe:BH12430 | -
3,4-Dihydro-3-Hydroxy-4-S-Glutathionyl Bromobenzene Glutathione-Lyase (Epoxide-Forming) | Bromobenzene-3,4-oxide + GSH <-> 3,4-Dihydro-3-hydroxy-4-S-glutathionyl bromobenzene | cytosol | 2.5.1.18 | bhe:BH12430 | -
1-Nitro-5-Glutathionyl-6-Hydroxy-5,6-Dihydronaphthalene Glutathione-Lyase (Epoxide-Forming) | GSH + 1-Nitronaphthalene-5,6-oxide <-> 1-Nitro-5-glutathionyl-6-hydroxy-5,6-dihydronaphthalene | cytosol | 2.5.1.18 | bhe:BH12430 | -
(1R)-Hydroxy-(2R)-Glutathionyl-1,2-Dihydronaphthalene Glutathione-Lyase (Epoxide-Forming) | (1R,2S)-Naphthalene epoxide + GSH <-> (1R)-Hydroxy-(2R)-glutathionyl-1,2-dihydronaphthalene | cytosol | 2.5.1.18 | bhe:BH12430 | -
1-Nitro-7-Glutathionyl-8-Hydroxy-7,8-Dihydronaphthalene Glutathione-Lyase (Epoxide-Forming) | GSH + 1-Nitronaphthalene-7,8-oxide <-> 1-Nitro-7-glutathionyl-8-hydroxy-7,8-dihydronaphthalene | cytosol | 2.5.1.18 | bhe:BH12430 | -
Trichloroethanol:NAD+ oxidoreductase | Chloral hydrate + NADH + H+ <-> Trichloroethanol + H2O + NAD | cytosol | 1.1.1.1 | bals:HWV54_06770 | -

Subsystem: Metabolism of xenobiotics by cytochrome P450